C4 photosynthetic carbon assimilation cycle, PEPCK type in an organism or community that the file does not name
Subsystem of filtered-Reactions.tbl (DriesClose/Validation-PaRMMoSaHN), a genome-scale metabolic model of an organism or community that the file does not name. It holds 11 reactions and 9 genes.

1. (S)-Malate:NADP+ oxidoreductase(oxaloacetate-decarboxylating) (rxn00161_c0), EC 1.1.1.40
   NADP + L-Malate → CO2 + Pyruvate + NADPH  (cytosol)
   Genes: OCPOBL_17460 or OCPOBL_24755

2. ATP:pyruvate,phosphate phosphotransferase (rxn00151_c0), EC 2.7.9.1
   Pyruvate + ATP + Phosphate → 2 H+ + AMP + PPi + Phosphoenolpyruvate  (cytosol)
   Genes: OCPOBL_02705

3. L-Alanine:2-oxoglutarate aminotransferase (rxn00191_c0), EC 2.6.1.2
   2-Oxoglutarate + L-Alanine ⇌ Pyruvate + L-Glutamate  (cytosol)
   Genes: OCPOBL_02380

4. L-Aspartate:2-oxoglutarate aminotransferase (rxn00260_c0), EC 2.6.1.1
   2-Oxoglutarate + L-Aspartate ⇌ L-Glutamate + Oxaloacetate  (cytosol)
   Genes: OCPOBL_04985

5. L-Phenylalanine:2-oxoglutarate aminotransferase (rxn00493_c0), EC 2.6.1.1, 2.6.1.57, 2.6.1.27
   2-Oxoglutarate + L-Phenylalanine ⇌ L-Glutamate + Phenylpyruvate  (cytosol)
   Genes: OCPOBL_04985

6. L-Tyrosine:2-oxoglutarate aminotransferase (rxn00527_c0), EC 2.6.1.1
   2-Oxoglutarate + L-Tyrosine ⇌ L-Glutamate + p-hydroxyphenylpyruvate  (cytosol)
   Genes: OCPOBL_04985

7. L-Cysteine:2-oxoglutarate aminotransferase (rxn00647_c0), EC 2.6.1.1
   2-Oxoglutarate + L-Cysteine ⇌ L-Glutamate + Mercaptopyruvate  (cytosol)
   Genes: OCPOBL_04985

8. L-Cysteate:2-oxoglutarate aminotransferase (rxn01757_c0), EC 2.6.1.1
   2-Oxoglutarate + L-Cysteate ⇌ L-Glutamate + 3-Sulfopyruvate  (cytosol)
   Genes: OCPOBL_04985

9. 3-Sulfino-L-alanine:2-oxoglutarate aminotransferase (rxn01906_c0), EC 2.6.1.1
   2-Oxoglutarate + 3-Sulfinoalanine ⇌ L-Glutamate + 3-Sulfinopyruvate  (cytosol)
   Genes: OCPOBL_04985

10. L-erythro-4-Hydroxyglutamate:2-oxoglutarate aminotransferase (rxn15507_c0), EC 2.6.1.1
   2-Oxoglutarate + (2S,4R)-2-amino-4-hydroxypentanedioate ⇌ L-Glutamate + (2R)-2-hydroxy-4-oxopentanedioate  (cytosol)
   Genes: OCPOBL_04985

11. oxaloacetate carboxy-lyase (pyruvate-forming) (rxn00162_c0), EC 1.1.1.40
   H+ + Oxaloacetate → CO2 + Pyruvate  (cytosol)
   Genes: (OCPOBL_02505 and (OCPOBL_06160 or OCPOBL_20960 or OCPOBL_20965)) or OCPOBL_17460 or OCPOBL_24755

Genes: OCPOBL_02705, OCPOBL_17460, OCPOBL_24755, OCPOBL_02505, OCPOBL_06160, OCPOBL_20960, OCPOBL_20965, OCPOBL_02380, OCPOBL_04985